AGORA2 Pseudomonas aeruginosa B136 33: Transport, periplasmatic (part 1 of 2)
Organism: Pseudomonas aeruginosa B136 33
402 reactions.
Reactions are grouped by the subsystem they have in other AGORA2 strains.

reaction | equation | compartment | EC | gene rule | PMID
15DAPtex: 1,5-Diaminopentane diffusion extracellular to periplasm | 1,5-Diaminopentane [extracellular] ⇌ 1,5-Diaminopentane [periplasm] | several | - | - | -
CADVtpp: Lysine/Cadaverine antiporter, periplasmatic | 1,5-Diaminopentane [cytoplasm] + H+ [periplasm] + L-lysine [periplasm] ⇌ 1,5-Diaminopentane [periplasm] + H+ [cytoplasm] + L-lysine [cytoplasm] | several | - | - | -
LYSt2rpp: L-lysine reversible transport via proton symport, periplasmatic | H+ [periplasm] + L-lysine [periplasm] ⇌ H+ [cytoplasm] + L-lysine [cytoplasm] | several | - | - | -
LYSt3pp: L-lysine transport out via proton antiport (cytoplasm to extracellular), periplasmatic | H+ [periplasm] + L-lysine [cytoplasm] → H+ [cytoplasm] + L-lysine [periplasm] | several | - | - | -
LYS_Ltex: L-lysine diffusion extracellular to periplasm | L-lysine [extracellular] ⇌ L-lysine [periplasm] | several | - | - | -
15DAPtpp: 1,5-Diaminopentane (cadaverine) export, periplasmatic | 1,5-Diaminopentane [cytoplasm] → 1,5-Diaminopentane [periplasm] | several | - | - | -
2HYOXPLACtex: 2-Hydroxyphenylacetate diffusion extracellular to periplasm | 2-Hydroxyphenylacetate [extracellular] ⇌ 2-Hydroxyphenylacetate [periplasm] | several | - | - | -
2HYOXPLACt2rpp: 2-Hydroxyphenylacetate transport in via proton symport reversible, periplasmatic | 2-Hydroxyphenylacetate [periplasm] + H+ [periplasm] ⇌ 2-Hydroxyphenylacetate [cytoplasm] + H+ [cytoplasm] | several | - | - | -
34DHPHAtex: (3,4-dihydroxyphenyl)acetate diffusion extracellular to periplasm | (3,4-dihydroxyphenyl)acetate [extracellular] ⇌ (3,4-dihydroxyphenyl)acetate [periplasm] | several | - | - | -
34DHPHAt2rpp: (3,4-dihydroxyphenyl)acetate transport in via proton symport reversible, periplasmatic | (3,4-dihydroxyphenyl)acetate [periplasm] + H+ [periplasm] ⇌ (3,4-dihydroxyphenyl)acetate [cytoplasm] + H+ [cytoplasm] | several | - | - | -
34DHPHEtex: L-dopa diffusion extracellular to periplasm | L-dopa [extracellular] ⇌ L-dopa [periplasm] | several | - | - | -
DOPA34DHPHEtpp: L-Dopa/Dopamine antiport, periplasmatic | L-dopa [periplasm] + Dopamine [cytoplasm] ⇌ L-dopa [cytoplasm] + Dopamine [periplasm] | several | - | - | -
DOPAtex: Dopamine diffusion extracellular to periplasm | Dopamine [extracellular] ⇌ Dopamine [periplasm] | several | - | - | -
3HPHACtex: 3-Hydroxyphenylacetate diffusion extracellular to periplasm | 3-Hydroxyphenylacetate [extracellular] ⇌ 3-Hydroxyphenylacetate [periplasm] | several | - | - | -
33HPHACt2rpp: 3-Hydroxyphenylacetate transport in via proton symport reversible, periplasmatic | 3-Hydroxyphenylacetate [periplasm] + H+ [periplasm] ⇌ 3-Hydroxyphenylacetate [cytoplasm] + H+ [cytoplasm] | several | - | - | -
4ABUTtex: 4-Aminobutanoate diffusion extracellular to periplasm | 4-Aminobutanoate [extracellular] ⇌ 4-Aminobutanoate [periplasm] | several | - | - | -
ABUTt2rpp: Transport of 4-Aminobutyrate  via Proton Symport, Reversible, periplasmatic | 4-Aminobutanoate [periplasm] + H+ [periplasm] ⇌ 4-Aminobutanoate [cytoplasm] + H+ [cytoplasm] | several | - | - | -
4HPHACtex: 4-hydroxyphenylacetate diffusion extracellular to periplasm | 4-hydroxyphenylacetate [extracellular] ⇌ 4-hydroxyphenylacetate [periplasm] | several | - | - | -
HPACt2rpp: hydroxyphenylacetate transport in via proton symporter, periplasmatic | 4-hydroxyphenylacetate [periplasm] + H+ [periplasm] ⇌ 4-hydroxyphenylacetate [cytoplasm] + H+ [cytoplasm] | several | - | - | -
5ASAtex: 5-aminosalicylic acid (Mesalamine) diffusion extracellular to periplasm | 5-Aminosalicylic Acid (Mesalamine) [extracellular] ⇌ 5-Aminosalicylic Acid (Mesalamine) [periplasm] | several | - | - | -
5ASAt2rpp: 5-Aminosalicylic Acid (Mesalamine) transport via proton symport, periplasmatic | 5-Aminosalicylic Acid (Mesalamine) [periplasm] + H+ [periplasm] ⇌ 5-Aminosalicylic Acid (Mesalamine) [cytoplasm] + H+ [cytoplasm] | several | - | - | -
5FURAtex: 5-Fluorouracil diffusion extracellular to periplasm | 5-Fluorouracil [extracellular] ⇌ 5-Fluorouracil [periplasm] | several | - | - | -
5FURAtpp: 5-Fluorouracil transport via Faciliated Diffusion, periplasmatic | 5-Fluorouracil [periplasm] ⇌ 5-Fluorouracil [cytoplasm] | several | - | - | -
5MTAtex: 5-Methylthioadenosine diffusion extracellular to periplasm | 5-Methylthioadenosine [extracellular] ⇌ 5-Methylthioadenosine [periplasm] | several | - | - | -
5MTAtepp: Transport of 5-S-Methyl-5-Thioadenosine, periplasmatic | 5-Methylthioadenosine [periplasm] ⇌ 5-Methylthioadenosine [cytoplasm] | several | - | - | -
7A_CZPtex: 7-Aminoclonazepam diffusion extracellular to periplasm | 7-Aminoclonazepam [extracellular] ⇌ 7-Aminoclonazepam [periplasm] | several | - | - | -
t7ACZPpp: 7-Aminoclonazepam transport, reversible, hypothetical reaction, periplasmatic | 7-Aminoclonazepam [periplasm] ⇌ 7-Aminoclonazepam [cytoplasm] | several | - | - | -
ABZ_ALA_Btex: 4-Aminobenzoyl-Beta-Alanine diffusion extracellular to periplasm | 4-Aminobenzoyl-Beta-Alanine [extracellular] ⇌ 4-Aminobenzoyl-Beta-Alanine [periplasm] | several | - | - | -
ABZ_ALA_Bt2rpp: 4-Aminobenzoyl-Beta-Alanine transport via proton symport, periplasmatic | 4-Aminobenzoyl-Beta-Alanine [periplasm] + H+ [periplasm] ⇌ 4-Aminobenzoyl-Beta-Alanine [cytoplasm] + H+ [cytoplasm] | several | - | - | -
AC5ASAppp: N-Acetyl-5-Aminosalicylic Acid permease, periplasmatic | N-Acetyl-5-Aminosalicylic Acid [cytoplasm] ⇌ N-Acetyl-5-Aminosalicylic Acid [periplasm] | several | - | - | -
AC5ASAtex: N-Acetyl-5-Aminosalicylic Acid diffusion extracellular to periplasm | N-Acetyl-5-Aminosalicylic Acid [extracellular] ⇌ N-Acetyl-5-Aminosalicylic Acid [periplasm] | several | - | - | -
ACACtex: acetoacetate diffusion extracellular to periplasm | Acetoacetate [extracellular] ⇌ Acetoacetate [periplasm] | several | - | - | -
ACACt2pp: Acetoacetate Transport via Proton Symport, periplasmatic | Acetoacetate [periplasm] + H+ [periplasm] ⇌ Acetoacetate [cytoplasm] + H+ [cytoplasm] | several | - | - | -
ACALDtex: acetaldehyde diffusion extracellular to periplasm | Acetaldehyde [extracellular] ⇌ Acetaldehyde [periplasm] | several | - | - | -
ACALDtpp: Acetaldehyde Reversible Transport, periplasmatic | Acetaldehyde [periplasm] ⇌ Acetaldehyde [cytoplasm] | several | - | - | -
ACGAMtex: N-acetyl-D-glucosamine diffusion extracellular to periplasm | N-acetyl-D-glucosamine [extracellular] ⇌ N-acetyl-D-glucosamine [periplasm] | several | - | - | -
ACGAptspp: N-Acetyl-D-glucosamine transport via PEP:Pyr PTS, periplasmatic | N-acetyl-D-glucosamine [periplasm] + Phosphoenolpyruvate [cytoplasm] → N-acetyl-D-glucosamine 6-phosphate(2-) [cytoplasm] + Pyruvate [cytoplasm] | several | - | - | -
PYRt2rpp: Transport of Pyruvate Reversible via Proton Symport, periplasmatic | H+ [periplasm] + Pyruvate [periplasm] ⇌ H+ [cytoplasm] + Pyruvate [cytoplasm] | several | - | - | -
ACISNZDppp: N-Acetylisoniazid permease, periplasmatic | N-Acetylisoniazid [cytoplasm] ⇌ N-Acetylisoniazid [periplasm] | several | - | - | -
ACISNZDtex: N-Acetylisoniazid diffusion extracellular to periplasm | N-Acetylisoniazid [extracellular] ⇌ N-Acetylisoniazid [periplasm] | several | - | - | -
ACtex: acetate diffusion extracellular to periplasm | Acetate [extracellular] ⇌ Acetate [periplasm] | several | - | - | -
ACtrpp: acetate transporter, periplasmatic | Acetate [periplasm] ⇌ Acetate [cytoplasm] | several | - | - | -
ADOCBLtex: Adenosylcobalamin diffusion extracellular to periplasm | Adenosylcobalamin [extracellular] ⇌ Adenosylcobalamin [periplasm] | several | - | - | -
ADOCBLabcpp: Adenosylcobalamin transport via ABC system, periplasmatic | Adenosylcobalamin [periplasm] + ATP [cytoplasm] + H2O [cytoplasm] → Adenosylcobalamin [cytoplasm] + ADP [cytoplasm] + H+ [cytoplasm] + phosphate [cytoplasm] | several | - | - | -
CBLTDepp: Release of B12 by SIMPle Diffusion, periplasmatic | Adenosylcobalamin [cytoplasm] → Adenosylcobalamin [periplasm] | several | - | - | -
AKGtex: 2-Oxoglutarate diffusion extracellular to periplasm | 2-Oxoglutarate [extracellular] ⇌ 2-Oxoglutarate [periplasm] | several | - | - | -
AKGt2rpp: 2-oxoglutarate reversible transport via symport, periplasmatic | 2-Oxoglutarate [periplasm] + H+ [periplasm] ⇌ 2-Oxoglutarate [cytoplasm] + H+ [cytoplasm] | several | - | - | -
ALAASPtex: L-alanyl-L-aspartate diffusion extracellular to periplasm | L-alanyl-L-aspartate [extracellular] ⇌ L-alanyl-L-aspartate [periplasm] | several | - | - | -
ALAASPabcpp: L-alanyl-L-aspartate transport via ABC system, periplasmatic | L-alanyl-L-aspartate [periplasm] + ATP [cytoplasm] + H2O [cytoplasm] → ADP [cytoplasm] + L-alanyl-L-aspartate [cytoplasm] + H+ [cytoplasm] + phosphate [cytoplasm] | several | - | - | -
ALAGLNtex: L-alanyl-L-glutamine diffusion extracellular to periplasm | L-alanyl-L-glutamine [extracellular] ⇌ L-alanyl-L-glutamine [periplasm] | several | - | - | -
ALAGLNabcpp: L-alanyl-L-glutamine transport via ABC system, periplasmatic | L-alanyl-L-glutamine [periplasm] + ATP [cytoplasm] + H2O [cytoplasm] → ADP [cytoplasm] + L-alanyl-L-glutamine [cytoplasm] + H+ [cytoplasm] + phosphate [cytoplasm] | several | - | - | -
ALAGLUtex: L-alanyl-L-glutamate diffusion extracellular to periplasm | L-alanyl-L-glutamate [extracellular] ⇌ L-alanyl-L-glutamate [periplasm] | several | - | - | -
ALAGLUabcpp: L-alanyl-L-glutamate transport via ABC system, periplasmatic | L-alanyl-L-glutamate [periplasm] + ATP [cytoplasm] + H2O [cytoplasm] → ADP [cytoplasm] + L-alanyl-L-glutamate [cytoplasm] + H+ [cytoplasm] + phosphate [cytoplasm] | several | - | - | -
ALAGLYtex: L-alanylglycine diffusion extracellular to periplasm | L-alanylglycine [extracellular] ⇌ L-alanylglycine [periplasm] | several | - | - | -
ALAGLYabcpp: L-alanylglycine transport via ABC system, periplasmatic | L-alanylglycine [periplasm] + ATP [cytoplasm] + H2O [cytoplasm] → ADP [cytoplasm] + L-alanylglycine [cytoplasm] + H+ [cytoplasm] + phosphate [cytoplasm] | several | - | - | -
ALAHIStex: L-alanyl-L-histidine diffusion extracellular to periplasm | L-alanyl-L-histidine [extracellular] ⇌ L-alanyl-L-histidine [periplasm] | several | - | - | -
ALAHISabcpp: L-alanyl-L-histidine transport via ABC system, periplasmatic | L-alanyl-L-histidine [periplasm] + ATP [cytoplasm] + H2O [cytoplasm] → ADP [cytoplasm] + L-alanyl-L-histidine [cytoplasm] + H+ [cytoplasm] + phosphate [cytoplasm] | several | - | - | -
ALALEUtex: L-alanyl-L-leucine diffusion extracellular to periplasm | L-alanyl-L-leucine [extracellular] ⇌ L-alanyl-L-leucine [periplasm] | several | - | - | -
ALALEUabcpp: L-alanyl-L-leucine transport via ABC system, periplasmatic | L-alanyl-L-leucine [periplasm] + ATP [cytoplasm] + H2O [cytoplasm] → ADP [cytoplasm] + L-alanyl-L-leucine [cytoplasm] + H+ [cytoplasm] + phosphate [cytoplasm] | several | - | - | -
ALATHRtex: L-alanyl-L-threonine diffusion extracellular to periplasm | L-alanyl-L-threonine [extracellular] ⇌ L-alanyl-L-threonine [periplasm] | several | - | - | -
ALATHRabcpp: L-alanyl-L-threonine transport via ABC system, periplasmatic | L-alanyl-L-threonine [periplasm] + ATP [cytoplasm] + H2O [cytoplasm] → ADP [cytoplasm] + L-alanyl-L-threonine [cytoplasm] + H+ [cytoplasm] + phosphate [cytoplasm] | several | - | - | -
ALA_Ltex: L-alanine diffusion extracellular to periplasm | L-alanine [extracellular] ⇌ L-alanine [periplasm] | several | - | - | -
ALAPAT4tepp: Transport of Alanine via Pat4, periplasmatic | L-alanine [periplasm] ⇌ L-alanine [cytoplasm] | several | - | - | -
ALAt2pp: L-alanine transport in via proton symport, periplasmatic | L-alanine [periplasm] + H+ [periplasm] → L-alanine [cytoplasm] + H+ [cytoplasm] | several | - | - | -
ANZPtex: 7-Amino Nitrozepam diffusion extracellular to periplasm | 7-Amino Nitrozepam [extracellular] ⇌ 7-Amino Nitrozepam [periplasm] | several | - | - | -
tANZPpp: 7-Amino Nitrozepam transport, reversible, hypothetical reaction, periplasmatic | 7-Amino Nitrozepam [periplasm] ⇌ 7-Amino Nitrozepam [cytoplasm] | several | - | - | -
ARBTtex: Arbutin diffusion extracellular to periplasm | Arbutin [extracellular] ⇌ Arbutin [periplasm] | several | - | - | -
ARBTptspp: arbutin transport via PEP:Pyr PTS, periplasmatic | Arbutin [periplasm] + Phosphoenolpyruvate [cytoplasm] → Arbutin 6-phosphate [cytoplasm] + Pyruvate [cytoplasm] | several | - | - | -
ARG_Ltex: L-arginine diffusion extracellular to periplasm | L-arginine [extracellular] ⇌ L-arginine [periplasm] | several | - | - | -
ARGt2pp: L arginine transport in via proton symport, periplasmatic | L-arginine [periplasm] + H+ [periplasm] → L-arginine [cytoplasm] + H+ [cytoplasm] | several | - | - | -
r1667pp: Y+Lat2 Utilized Transport, periplasmatic | L-arginine [periplasm] + Ornithine [cytoplasm] ⇌ L-arginine [cytoplasm] + Ornithine [periplasm] | several | - | - | -
ORNt2rpp: orntithine reversible transport in via proton symport, periplasmatic | H+ [periplasm] + Ornithine [periplasm] ⇌ H+ [cytoplasm] + Ornithine [cytoplasm] | several | - | - | -
ORNtex: Ornithine diffusion extracellular to periplasm | Ornithine [extracellular] ⇌ Ornithine [periplasm] | several | - | - | -
ASN_Ltex: L-asparagine diffusion extracellular to periplasm | L-asparagine [extracellular] ⇌ L-asparagine [periplasm] | several | - | - | -
ASNt2rpp: L-asparagine reversible transport via proton symport, periplasmatic | L-asparagine [periplasm] + H+ [periplasm] ⇌ L-asparagine [cytoplasm] + H+ [cytoplasm] | several | - | - | -
ASO3tex: arsenite diffusion extracellular to periplasm | arsenite [extracellular] ⇌ arsenite [periplasm] | several | - | - | -
ASO3tpp: arsenite transport via diffusion, periplasmatic | arsenite [periplasm] ⇌ arsenite [cytoplasm] | several | - | - | -
ASO4tex: arsenate diffusion extracellular to periplasm | arsenate [extracellular] ⇌ arsenate [periplasm] | several | - | - | -
ASO4tpp: Arsenate transport via permease, periplasmatic | arsenate [periplasm] ⇌ arsenate [cytoplasm] | several | - | - | -
ASP_Ltex: L-aspartate diffusion extracellular to periplasm | L-aspartate [extracellular] ⇌ L-aspartate [periplasm] | several | - | - | -
ASPabcpp: L-aspartate transport via ABC system, periplasmatic | L-aspartate [periplasm] + ATP [cytoplasm] + H2O [cytoplasm] → ADP [cytoplasm] + L-aspartate [cytoplasm] + H+ [cytoplasm] + phosphate [cytoplasm] | several | 3.6.3.21 | - | -
ASPt2rpp: L-aspartate reversible transport via proton symport, periplasmatic | L-aspartate [periplasm] + H+ [periplasm] ⇌ L-aspartate [cytoplasm] + H+ [cytoplasm] | several | - | - | -
ASPt2_2ipp: Aspartate transport via proton symport (2 H) irreversible, periplasmatic | L-aspartate [periplasm] + 2 H+ [periplasm] → L-aspartate [cytoplasm] + 2 H+ [cytoplasm] | several | - | - | -
BHBtex: (R)-3-hydroxybutyrate diffusion extracellular to periplasm | (R)-3-hydroxybutyrate [extracellular] ⇌ (R)-3-hydroxybutyrate [periplasm] | several | - | - | -
BHBtppp: Transport of (R)-3-hydroxybutanoate [extraorganism-cytosol](passive), periplasmatic | (R)-3-hydroxybutyrate [periplasm] ⇌ (R)-3-hydroxybutyrate [cytoplasm] | several | - | - | -
BOCBNLEUt2rpp: N(alpha)-Benzyloxycarbonyl-L-leucine transport via proton symport, periplasmatic | N(alpha)-Benzyloxycarbonyl-L-leucine [periplasm] + H+ [periplasm] ⇌ N(alpha)-Benzyloxycarbonyl-L-leucine [cytoplasm] + H+ [cytoplasm] | several | - | - | -
BTD_RRtex: R 2 3 Butanediol diffusion extracellular to periplasm | R R 2 3 Butanediol [extracellular] ⇌ R R 2 3 Butanediol [periplasm] | several | - | - | -
BTDt1_RRpp: R R butanediol transport inout via diffusion reversible, periplasmatic | R R 2 3 Butanediol [cytoplasm] ⇌ R R 2 3 Butanediol [periplasm] | several | - | - | -
BUTSO3tex: butanesulfonate diffusion extracellular to periplasm | butanesulfonate [extracellular] ⇌ butanesulfonate [periplasm] | several | - | - | -
BUTSO3abcpp: butanesulfonate transport via ABC system, periplasmatic | ATP [cytoplasm] + butanesulfonate [periplasm] + H2O [cytoplasm] → ADP [cytoplasm] + butanesulfonate [cytoplasm] + H+ [cytoplasm] + phosphate [cytoplasm] | several | - | - | -
BUTtex: butyrate diffusion extracellular to periplasm | Butyrate [extracellular] ⇌ Butyrate [periplasm] | several | - | - | -
BUTt2pp: Butyrate transport via proton symport, periplasmatic | Butyrate [periplasm] + H+ [periplasm] → Butyrate [cytoplasm] + H+ [cytoplasm] | several | - | - | -
BZAMt2rpp: Benzamide transport via proton symport, periplasm | Benzamide [periplasm] + H+ [periplasm] ⇌ Benzamide [cytoplasm] + H+ [cytoplasm] | several | - | - | -
BZDtex: Balsalazide diffusion extracellular to periplasm | Balsalazide [extracellular] ⇌ Balsalazide [periplasm] | several | - | - | -
BZDt2rpp: Balsalazide transport via proton symport, periplasmatic | Balsalazide [periplasm] + H+ [periplasm] ⇌ Balsalazide [cytoplasm] + H+ [cytoplasm] | several | - | - | -
BZtepp: beta-glucuronidase reaction product export Benzoate, periplasmatic | benzoate [cytoplasm] → benzoate [periplasm] | several | - | - | -
BZtex: benzoate diffusion extracellular to periplasm | benzoate [extracellular] ⇌ benzoate [periplasm] | several | - | - | -
C02528tex: chenodeoxycholate diffusion extracellular to periplasm | chenodeoxycholate [extracellular] ⇌ chenodeoxycholate [periplasm] | several | - | - | -
CA2tex: calcium(2+) diffusion extracellular to periplasm | calcium(2+) [extracellular] ⇌ calcium(2+) [periplasm] | several | 3.6.3.8 | - | -
CAt4ipp: Calcium transport via proton antiport, irreversible, periplasmatic | calcium(2+) [periplasm] + H+ [cytoplasm] → calcium(2+) [cytoplasm] + H+ [periplasm] | several | - | - | -
CBL1tex: Cob(I)alamin diffusion extracellular to periplasm | Cob(I)alamin [extracellular] ⇌ Cob(I)alamin [periplasm] | several | - | - | -
CBL1abcpp: Cob(1)alamin transport via ABC system, periplasmatic | ATP [cytoplasm] + Cob(I)alamin [periplasm] + H2O [cytoplasm] → ADP [cytoplasm] + Cob(I)alamin [cytoplasm] + H+ [cytoplasm] + phosphate [cytoplasm] | several | 3.6.3.33 | - | -
CBl1tepp: Cobalamin secretion, periplasmatic | Cob(I)alamin [cytoplasm] → Cob(I)alamin [periplasm] | several | - | - | -
CBL2tex: Cob(II)alamin diffusion extracellular to periplasm | Cob(II)alamin [extracellular] ⇌ Cob(II)alamin [periplasm] | several | - | - | -
CBL2abcpp: Cob(II)alamin transport via ABC system, periplasmatic | ATP [cytoplasm] + Cob(II)alamin [periplasm] + H2O [cytoplasm] → ADP [cytoplasm] + Cob(II)alamin [cytoplasm] + H+ [cytoplasm] + phosphate [cytoplasm] | several | - | - | -
CD2abc1pp: cadmium transport out via ABC system, periplasmatic | ATP [cytoplasm] + Cadmium [cytoplasm] + H2O [cytoplasm] → ADP [cytoplasm] + Cadmium [periplasm] + H+ [cytoplasm] + phosphate [cytoplasm] | several | - | - | -
CD2t6rpp: cadmium transport out via antiport, reversible, periplasmatic | Cadmium [cytoplasm] + H+ [periplasm] + potassium [periplasm] ⇌ Cadmium [periplasm] + H+ [cytoplasm] + potassium [cytoplasm] | several | - | - | -
CD2tex: Cadmium diffusion extracellular to periplasm | Cadmium [extracellular] ⇌ Cadmium [periplasm] | several | - | - | -
Kt1rpp: potassium transport via uniport reversible (facilitated diffusion), periplasmatic | potassium [periplasm] ⇌ potassium [cytoplasm] | several | - | - | -
Kt3pp: potassium proton antiporter irreversible, periplasmatic | H+ [periplasm] + potassium [cytoplasm] → H+ [cytoplasm] + potassium [periplasm] | several | - | - | -
Ktex: potassium diffusion extracellular to periplasm | potassium [extracellular] ⇌ potassium [periplasm] | several | - | - | -
ZN2t4pp: ZN2t4, periplasmatic | H+ [periplasm] + potassium [periplasm] + Zinc [cytoplasm] ⇌ H+ [cytoplasm] + potassium [cytoplasm] + Zinc [periplasm] | several | - | - | -
ZN2tex: Zinc diffusion extracellular to periplasm | Zinc [extracellular] ⇌ Zinc [periplasm] | several | - | - | -
ZNabcpp: zinc transport via ABC system, periplasmatic | ATP [cytoplasm] + H2O [cytoplasm] + Zinc [periplasm] → ADP [cytoplasm] + H+ [cytoplasm] + phosphate [cytoplasm] + Zinc [cytoplasm] | several | 3.6.3.5 | - | -
CELLBtex: cellobiose diffusion extracellular to periplasm | cellobiose [extracellular] ⇌ cellobiose [periplasm] | several | - | - | -
CELBptspp: cellobiose transport via PEPPyr PTS, periplasmatic | cellobiose [periplasm] + Phosphoenolpyruvate [cytoplasm] → 6-Phospho-beta-D-glucosyl-(1,4)-D-glucose [cytoplasm] + Pyruvate [cytoplasm] | several | - | - | -
CGLYtex: L-cysteinylglycine diffusion extracellular to periplasm | L-cysteinylglycine [extracellular] ⇌ L-cysteinylglycine [periplasm] | several | - | - | -
CGLYabcpp: L-cysteinylglycine transport via ABC system, periplasmatic | ATP [cytoplasm] + L-cysteinylglycine [periplasm] + H2O [cytoplasm] → ADP [cytoplasm] + L-cysteinylglycine [cytoplasm] + H+ [cytoplasm] + phosphate [cytoplasm] | several | - | - | -
CHLPHNCLtex: Chloramphenicol diffusion extracellular to periplasm | Chloramphenicol [extracellular] ⇌ Chloramphenicol [periplasm] | several | - | - | -
tCAPpp: Chloramphenicol transport, reversible, hypothetical reaction, periplasmatic | Chloramphenicol [periplasm] ⇌ Chloramphenicol [cytoplasm] | several | - | - | -
CHOLATEtex: Cholate diffusion extracellular to periplasm | Cholate [extracellular] ⇌ Cholate [periplasm] | several | - | - | -
CHOLtex: Choline diffusion extracellular to periplasm | Choline [extracellular] ⇌ Choline [periplasm] | several | - | - | -
CHLt2rpp: choline transport via proton symport, reversible, periplasmatic | Choline [periplasm] + H+ [periplasm] ⇌ Choline [cytoplasm] + H+ [cytoplasm] | several | - | - | -
CITtex: Citrate diffusion extracellular to periplasm | Citrate [extracellular] ⇌ Citrate [periplasm] | several | - | - | -
CITt2pp: citrate transport in via proton symport, periplasmatic | Citrate [periplasm] + H+ [periplasm] → Citrate [cytoplasm] + H+ [cytoplasm] | several | - | - | -
CLtex: Chloride diffusion extracellular to periplasm | Chloride [extracellular] ⇌ Chloride [periplasm] | several | - | - | -
r2137pp: Major Facilitator(MFS) TCDB:2.A.1.14.6, periplasmatic | Chloride [periplasm] ⇌ Chloride [cytoplasm] | several | - | - | -
CO2tex: carbon dioxide diffusion extracellular to periplasm | CO2 [extracellular] ⇌ CO2 [periplasm] | several | - | - | -
CO2tpp: CO2 Transporter via Diffusion, periplasmatic | CO2 [periplasm] ⇌ CO2 [cytoplasm] | several | - | - | -
COBALT2tex: Co2+ diffusion extracellular to periplasm | Co2+ [extracellular] ⇌ Co2+ [periplasm] | several | - | - | -
COBALTt5pp: cobalt transport in/out via permease (no H+), periplasmatic | Co2+ [cytoplasm] ⇌ Co2+ [periplasm] | several | - | - | -
CSNtex: cytosine diffusion extracellular to periplasm | cytosine [extracellular] ⇌ cytosine [periplasm] | several | - | - | -
CSNt2pp: cytosine transport in via proton symport, periplasmatic | cytosine [periplasm] + H+ [periplasm] → cytosine [cytoplasm] + H+ [cytoplasm] | several | - | - | -
CU2tex: Cu2+ diffusion extracellular to periplasm | Cu2+ [extracellular] ⇌ Cu2+ [periplasm] | several | - | - | -
Cuabcpp: Copper transport via ABC system, periplasmatic | ATP [cytoplasm] + Cu2+ [periplasm] + H2O [cytoplasm] → ADP [cytoplasm] + Cu2+ [cytoplasm] + H+ [cytoplasm] + phosphate [cytoplasm] | several | - | - | -
Cut1pp: Copper export via ATPase, periplasmatic | ATP [cytoplasm] + Cu2+ [cytoplasm] + H2O [cytoplasm] → ADP [cytoplasm] + Cu2+ [periplasm] + H+ [cytoplasm] + phosphate [cytoplasm] | several | - | - | -
CZPtex: Clonazepam diffusion extracellular to periplasm | Clonazepam [extracellular] ⇌ Clonazepam [periplasm] | several | - | - | -
tCZPpp: Clonazepam transport, reversible, hypothetical reaction, periplasmatic | Clonazepam [periplasm] ⇌ Clonazepam [cytoplasm] | several | - | - | -
DCHACtex: deoxycholic acid diffusion extracellular to periplasm | deoxycholic acid [extracellular] ⇌ deoxycholic acid [periplasm] | several | - | - | -
DGCHOLtex: glycochenodeoxycholate diffusion extracellular to periplasm | glycochenodeoxycholate [extracellular] ⇌ glycochenodeoxycholate [periplasm] | several | - | - | -
DH5FURAtex: 5,6-Dihydro-5-fluorouracil diffusion extracellular to periplasm | 5,6-Dihydro-5-fluorouracil [extracellular] ⇌ 5,6-Dihydro-5-fluorouracil [periplasm] | several | - | - | -
DH5FURAtpp: 5,6-Dihydro 5-Fluoro Uracil Transport via Faciliated Diffusion, periplasmatic | 5,6-Dihydro-5-fluorouracil [periplasm] ⇌ 5,6-Dihydro-5-fluorouracil [cytoplasm] | several | - | - | -
DHNACOAtex: 1,4-Dihydroxy-2-naphthoyl-CoA diffusion extracellular to periplasm | 1,4-Dihydroxy-2-naphthoyl-CoA [extracellular] ⇌ 1,4-Dihydroxy-2-naphthoyl-CoA [periplasm] | several | - | - | -
tDHNACOApp: Transport of 1,4-Dihydroxy-2-naphthoyl-CoA, hypothetical reaction, periplasmatic | 1,4-Dihydroxy-2-naphthoyl-CoA [periplasm] ⇌ 1,4-Dihydroxy-2-naphthoyl-CoA [cytoplasm] | several | - | - | -
DRIBtex: 2-deoxy-D-ribose diffusion extracellular to periplasm | 2-deoxy-D-ribose [extracellular] ⇌ 2-deoxy-D-ribose [periplasm] | several | - | - | -
DRIBabcpp: Deoxyribose transport via ABC system, periplasmatic | ATP [cytoplasm] + 2-deoxy-D-ribose [periplasm] + H2O [cytoplasm] → ADP [cytoplasm] + 2-deoxy-D-ribose [cytoplasm] + H+ [cytoplasm] + phosphate [cytoplasm] | several | - | - | -
ETHAtex: etha[c] diffusion extracellular to periplasm | Ethanolamine [extracellular] ⇌ Ethanolamine [periplasm] | several | - | - | -
ETHAt2pp: Ethanolamine transport in via proton symport, periplasmatic | Ethanolamine [periplasm] + H+ [periplasm] → Ethanolamine [cytoplasm] + H+ [cytoplasm] | several | - | - | -
ETHSO3tex: ethanesulfonate diffusion extracellular to periplasm | ethanesulfonate [extracellular] ⇌ ethanesulfonate [periplasm] | several | - | - | -
ETHSO3abcpp: ethanesulfonate transport via ABC system, periplasmatic | ATP [cytoplasm] + ethanesulfonate [periplasm] + H2O [cytoplasm] → ADP [cytoplasm] + ethanesulfonate [cytoplasm] + H+ [cytoplasm] + phosphate [cytoplasm] | several | - | - | -
ETOHtex: ethanol diffusion extracellular to periplasm | Ethanol [extracellular] ⇌ Ethanol [periplasm] | several | - | - | -
ETOHt2rpp: ethanol reversible transport via proton symport, periplasmatic | Ethanol [periplasm] + H+ [periplasm] ⇌ Ethanol [cytoplasm] + H+ [cytoplasm] | several | - | - | -
FALDtex: formaldehyde diffusion extracellular to periplasm | formaldehyde [extracellular] ⇌ formaldehyde [periplasm] | several | - | - | -
r1421pp: Free Diffusion, periplasmatic | formaldehyde [periplasm] ⇌ formaldehyde [cytoplasm] | several | - | - | -
FCSNtex: 5-Fluorocytosine diffusion extracellular to periplasm | 5-Fluorocytosine [extracellular] ⇌ 5-Fluorocytosine [periplasm] | several | - | - | -
FCSNtpp: 5-fluorocytosine transport via Faciliated Diffusion, periplasmatic | 5-Fluorocytosine [periplasm] ⇌ 5-Fluorocytosine [cytoplasm] | several | - | - | -
FE2tex: Fe2+ diffusion extracellular to periplasm | Fe2+ [extracellular] ⇌ Fe2+ [periplasm] | several | - | - | -
FE2abcpp: iron (II) transport via ABC system, periplasmatic | ATP [cytoplasm] + Fe2+ [periplasm] + H2O [cytoplasm] → ADP [cytoplasm] + Fe2+ [cytoplasm] + H+ [cytoplasm] + phosphate [cytoplasm] | several | - | - | -
FE3tex: Fe3+ diffusion extracellular to periplasm | Fe3+ [extracellular] ⇌ Fe3+ [periplasm] | several | - | - | -
FE3abcpp: iron (III) transport via ABC system, periplasmatic | ATP [cytoplasm] + Fe3+ [periplasm] + H2O [cytoplasm] → ADP [cytoplasm] + Fe3+ [cytoplasm] + H+ [cytoplasm] + phosphate [cytoplasm] | several | 3.6.3.30 | - | -
FRUtex: D-Fructose diffusion extracellular to periplasm | D-Fructose [extracellular] ⇌ D-Fructose [periplasm] | several | - | - | -
FRUptspp: D-fructose transport via PEP:Pyr PTS, periplasmatic | D-Fructose [periplasm] + Phosphoenolpyruvate [cytoplasm] → D-Fructose 1-phosphate [cytoplasm] + Pyruvate [cytoplasm] | several | - | - | -
FUMtex: Fumarate diffusion extracellular to periplasm | Fumarate [extracellular] ⇌ Fumarate [periplasm] | several | - | - | -
FUMt2_2pp: Fumarate transport via proton symport (2 H), periplasmatic | Fumarate [periplasm] + 2 H+ [periplasm] → Fumarate [cytoplasm] + 2 H+ [cytoplasm] | several | - | - | -
FUMt2rpp: fumarate reversible transport via symport, periplasmatic | Fumarate [periplasm] + H+ [periplasm] ⇌ Fumarate [cytoplasm] + H+ [cytoplasm] | several | - | - | -
GALTtex: galactitol diffusion extracellular to periplasm | galactitol [extracellular] ⇌ galactitol [periplasm] | several | - | - | -
GALTptspp: Galactitol transport via PEP:Pyr PTS, periplasmatic | galactitol [periplasm] + Phosphoenolpyruvate [cytoplasm] → Galactitol 1-phosphate [cytoplasm] + Pyruvate [cytoplasm] | several | - | - | -
GAMtex: D-Glucosamine diffusion extracellular to periplasm | D-Glucosamine [extracellular] ⇌ D-Glucosamine [periplasm] | several | - | - | -
GAMptspp: D-glucosamine transport via PEP:Pyr PTS, periplasmatic | D-Glucosamine [periplasm] + Phosphoenolpyruvate [cytoplasm] → D-Glucosamine 6-phosphate [cytoplasm] + Pyruvate [cytoplasm] | several | - | - | -
GCHOLAtex: Glycocholate diffusion extracellular to periplasm | glycocholate [extracellular] ⇌ glycocholate [periplasm] | several | - | - | -
GLCNtex: D-gluconate diffusion extracellular to periplasm | D-gluconate [extracellular] ⇌ D-gluconate [periplasm] | several | - | - | -
GLCNt2rpp: D-gluconate transport via proton symport, reversible, periplasmatic | D-gluconate [periplasm] + H+ [periplasm] ⇌ D-gluconate [cytoplasm] + H+ [cytoplasm] | several | - | - | -
GLC_Dtex: D-glucose diffusion extracellular to periplasm | D-glucose [extracellular] ⇌ D-glucose [periplasm] | several | - | - | -
GLCptspp: D-glucose transport via PEP:Pyr PTS, periplasmatic | D-glucose [periplasm] + Phosphoenolpyruvate [cytoplasm] → D-Glucose 6-phosphate [cytoplasm] + Pyruvate [cytoplasm] | several | - | - | -
GLU_Ltex: L-glutamate diffusion extracellular to periplasm | L-glutamate [extracellular] ⇌ L-glutamate [periplasm] | several | - | - | -
GLUabcpp: L-glutamate transport via ABC system, periplasmatic | ATP [cytoplasm] + L-glutamate [periplasm] + H2O [cytoplasm] → ADP [cytoplasm] + L-glutamate [cytoplasm] + H+ [cytoplasm] + phosphate [cytoplasm] | several | 3.6.3.21 | - | -
GLUt2rpp: L-glutamate transport via proton symport, reversible, periplasmatic | L-glutamate [periplasm] + H+ [periplasm] ⇌ L-glutamate [cytoplasm] + H+ [cytoplasm] | several | - | - | -
r1144pp: Major Facilitator (Mfs) Tcdb:2.A.18.6.3, periplasmatic | L-glutamate [periplasm] + Sodium [periplasm] → L-glutamate [cytoplasm] + Sodium [cytoplasm] | several | - | - | -
GLYASNtex: Glycyl-L-asparagine diffusion extracellular to periplasm | Glycyl-L-asparagine [extracellular] ⇌ Glycyl-L-asparagine [periplasm] | several | - | - | -
GLYASNabcpp: Glycyl-L-asparagine transport via ABC system, periplasmatic | ATP [cytoplasm] + Glycyl-L-asparagine [periplasm] + H2O [cytoplasm] → ADP [cytoplasm] + Glycyl-L-asparagine [cytoplasm] + H+ [cytoplasm] + phosphate [cytoplasm] | several | - | - | -
GLYASPtex: Glycyl-L-aspartate diffusion extracellular to periplasm | Glycyl-L-aspartate [extracellular] ⇌ Glycyl-L-aspartate [periplasm] | several | - | - | -
GLYASPabcpp: Glycyl-L-aspartate transport via ABC system, periplasmatic | ATP [cytoplasm] + Glycyl-L-aspartate [periplasm] + H2O [cytoplasm] → ADP [cytoplasm] + Glycyl-L-aspartate [cytoplasm] + H+ [cytoplasm] + phosphate [cytoplasm] | several | - | - | -
GLYBtex: glycine betaine diffusion extracellular to periplasm | glycine betaine [extracellular] ⇌ glycine betaine [periplasm] | several | - | - | -
GLYBabcpp: Glycine betaine transport via ABC system, periplasmatic | ATP [cytoplasm] + glycine betaine [periplasm] + H2O [cytoplasm] → ADP [cytoplasm] + glycine betaine [cytoplasm] + H+ [cytoplasm] + phosphate [cytoplasm] | several | - | - | -
GLYC3Ptex: Glycerol 3-phosphate diffusion extracellular to periplasm | Glycerol 3-phosphate [extracellular] ⇌ Glycerol 3-phosphate [periplasm] | several | - | - | -
GLYC3Ptipp: glycerol-3-phosphate transport in via proton symport irreversible, periplasmatic | Glycerol 3-phosphate [periplasm] + H+ [periplasm] → Glycerol 3-phosphate [cytoplasm] + H+ [cytoplasm] | several | - | - | -
GLYCYStex: Gly-Cys diffusion extracellular to periplasm | Gly-Cys [extracellular] ⇌ Gly-Cys [periplasm] | several | - | - | -
GLYCYSabcpp: Gly-Cys ABC transporter, periplasmatic | ATP [cytoplasm] + Gly-Cys [periplasm] + H2O [cytoplasm] → ADP [cytoplasm] + Gly-Cys [cytoplasm] + H+ [cytoplasm] + phosphate [cytoplasm] | several | - | - | -
GLYCtex: Glycerol diffusion extracellular to periplasm | Glycerol [extracellular] ⇌ Glycerol [periplasm] | several | - | - | -
GLYCtpp: Glycerol Transport via Channel, periplasmatic | Glycerol [cytoplasm] ⇌ Glycerol [periplasm] | several | - | - | -
GLYGLNtex: Glycyl-L-glutamine diffusion extracellular to periplasm | Glycyl-L-glutamine [extracellular] ⇌ Glycyl-L-glutamine [periplasm] | several | - | - | -
GLYGLNabcpp: Glycyl-L-glutamine transport via ABC system, periplasmatic | ATP [cytoplasm] + Glycyl-L-glutamine [periplasm] + H2O [cytoplasm] → ADP [cytoplasm] + Glycyl-L-glutamine [cytoplasm] + H+ [cytoplasm] + phosphate [cytoplasm] | several | - | - | -
GLYGLUtex: Glycyl-L-glutamate diffusion extracellular to periplasm | Glycyl-L-glutamate [extracellular] ⇌ Glycyl-L-glutamate [periplasm] | several | - | - | -
GLYGLUabcpp: Glycyl-L-glutamate transport via ABC system, periplasmatic | ATP [cytoplasm] + Glycyl-L-glutamate [periplasm] + H2O [cytoplasm] → ADP [cytoplasm] + Glycyl-L-glutamate [cytoplasm] + H+ [cytoplasm] + phosphate [cytoplasm] | several | - | - | -
GLYLEUtex: Glycylleucine diffusion extracellular to periplasm | Glycylleucine [extracellular] ⇌ Glycylleucine [periplasm] | several | - | - | -
GLYLEUPEPT1tcpp: Transport of Glycylleucine by the Apical Pept1 Amino Acid Transporters, periplasmatic | Glycylleucine [periplasm] + H+ [periplasm] → Glycylleucine [cytoplasm] + H+ [cytoplasm] | several | - | - | -
GLYMETtex: Glycyl-L-methionine diffusion extracellular to periplasm | Glycyl-L-methionine [extracellular] ⇌ Glycyl-L-methionine [periplasm] | several | - | - | -
GLYMETabcpp: Glycyl-L-methionine transport via ABC system, periplasmatic | ATP [cytoplasm] + Glycyl-L-methionine [periplasm] + H2O [cytoplasm] → ADP [cytoplasm] + Glycyl-L-methionine [cytoplasm] + H+ [cytoplasm] + phosphate [cytoplasm] | several | - | - | -